Pentose phosphate pathway in an organism or community that the file does not name
Subsystem of model_bp3 (SystemsBioinformatics/pub-data), a genome-scale metabolic model of an organism or community that the file does not name. It holds 11 reactions and 9 genes.

reaction | equation | compartment | EC | gene rule | PMID
R02739 (alpha-D-Glucose6-phosphate<=>beta-D-Glucose6-phosphate) | alpha-D-Glucose 6-phosphate <-> beta-D-Glucose 6-phosphate | C 00001 | - | BP3142 | -
R01070 (beta-D-Fructose1,6-bisphosphate<=>Glyceronephosphate+D-Glyceraldehyde3-phosphate) | beta-D-Fructose 1,6-bisphosphate <-> Glycerone phosphate + D-Glyceraldehyde 3-phosphate | C 00001 | - | BP1519 | -
R01827 (Sedoheptulose7-phosphate+D-Glyceraldehyde3-phosphate<=>D-Erythrose4-phosphate+beta-D-Fructose6-phosphate) | Sedoheptulose 7-phosphate + D-Glyceraldehyde 3-phosphate <-> D-Erythrose 4-phosphate + beta-D-Fructose 6-phosphate | C 00001 | - | BP1451 | -
R02740 (alpha-D-Glucose6-phosphate<=>beta-D-Fructose6-phosphate) | alpha-D-Glucose 6-phosphate <-> beta-D-Fructose 6-phosphate | C 00001 | - | BP3142 | -
R01741 (D-Gluconicacid+FAD<=>2-Keto-D-gluconicacid+FADH2) | D-Gluconic acid + FAD <-> FADH2 + 2-Keto-D-gluconic acid | C 00001 | - | BP0692 | -
R01521 (beta-D-Glucose+NADP+<=>D-Glucono-1,5-lactone+NADPH+H+) | beta-D-Glucose + NADP+ <-> D-Glucono-1,5-lactone + NADPH + H+ | C 00002 | - | BP2854 | -
R01520 (beta-D-Glucose+NAD+<=>D-Glucono-1,5-lactone+NADH+H+) | NAD+ + beta-D-Glucose <-> D-Glucono-1,5-lactone + NADH + H+ | C 00001 | - | BP2854 | -
R04780 (beta-D-Fructose1,6-bisphosphate+H2O<=>beta-D-Fructose6-phosphate+Orthophosphate) | beta-D-Fructose 1,6-bisphosphate + H2O <-> Orthophosphate + beta-D-Fructose 6-phosphate | C 00002 | - | BP0868 | -
R01057 (alpha-D-Ribose1-phosphate<=>D-Ribose5-phosphate) | alpha-D-Ribose 1-phosphate <-> D-Ribose 5-phosphate | C 00001 | - | BP3141 | -
R01049 (ATP+D-Ribose5-phosphate<=>AMP+5-Phospho-alpha-D-ribose1-diphosphate) | ATP + D-Ribose 5-phosphate <-> 5-Phospho-alpha-D-ribose 1-diphosphate + AMP | C 00001 | - | BP3125 | -
R01056 (D-Ribose5-phosphate<=>D-Ribulose5-phosphate) | D-Ribose 5-phosphate <-> D-Ribulose 5-phosphate | C 00001 | - | BP2339 | -

Genes: BP3142, BP1519, BP0692, BP2854, BP0868, BP1451, BP3125, BP2339, BP3141